A KEGG organism pathway
Organism: Enterobacter hormaechei NCTC 9394 (Prokaryotes > Bacteria > Enterobacteria > Enterobacter)
The steps and any description are KEGG's general ones. This genome's genes are matched to them by orthology.

## Interactions and regulation (reference wiring, genes placed by orthology)
* ENC_32580 [qseC] activates ENC_32570 [qseB] and ENC_37100 [glrR] by phosphorylation.
* ENC_37100 [glrR] indirectly represses expression of ENC_02990 [fusR].
* ENC_32570 [qseB] induces expression of ENC_05940 [flhD] and ENC_05950 [flhC]/ENC_28330 [flhC].
* ENC_32570 [qseB] represses expression of ENC_02990 [fusR].
* ENC_37080 [glrK] activates ENC_37100 [glrR] by phosphorylation.
* ENC_29370 [luxS] is linked to R-THMF (relation type not given).
* R-THMF is linked to ENC_33400 [lsrR] (relation type not given).
* ENC_33400 [lsrR] represses expression of ENC_33390 [lsrA], ENC_33360 [lsrB], ENC_33380 [lsrC], ENC_33370 [lsrD], ENC_33410 [lsrK] and ENC_33400 [lsrR].
* ENC_25690 [crp] induces expression of ENC_04770 [zur].

## Genes
* ENC_29370: LuxS protein involved in autoinducer AI2 synthesis [K07173; EC 4.4.1.21]
* ENC_08250: anthranilate synthase, component I [K01657; EC 4.1.3.27]
* ENC_13980: 3-deoxy-D-arabinoheptulosonate-7-phosphate synthase [K01626; EC 2.5.1.54]
* ENC_19880: 3-deoxy-D-arabinoheptulosonate-7-phosphate synthase [K01626; EC 2.5.1.54]
* ENC_27980: phospho-2-dehydro-3-deoxyheptonate aldolase [K01626; EC 2.5.1.54]
* ENC_32580: Signal transduction histidine kinase [K07645; EC 2.7.13.3]
* ENC_32570: Response regulators consisting of a CheY-like receiver domain and a winged-helix DNA-binding domain [K07666]
* ENC_37080: Signal transduction histidine kinase [K07711; EC 2.7.13.3]
* ENC_37100: Response regulator containing CheY-like receiver, AAA-type ATPase, and DNA-binding domains [K07715]
* ENC_05940: Flagellar transcriptional activator (FlhD). [K02403]
* ENC_05950: Flagellar transcriptional activator (FlhC). [K02402]
* ENC_28330: Flagellar transcriptional activator (FlhC). [K02402]
* ENC_02990: Response regulator containing a CheY-like receiver domain and an HTH DNA-binding domain [K20264]
* ENC_05610: transcriptional activator SdiA [K07782]
* ENC_33360: autoinducer 2-binding protein [K10555]
* ENC_33380: autoinducer 2 ABC transporter membrane protein [K10556]
* ENC_33370: autoinducer 2 ABC transporter membrane protein [K10557]
* ENC_33390: autoinducer 2 ABC transporter ATP-binding protein [K10558]
* ENC_33410: Sugar (pentulose and hexulose) kinases [K11216; EC 2.7.1.189]
* ENC_33400: Transcriptional regulator, contains sigma factor-related N-terminal domain [K11531]
* ENC_05750: amino acid/amide ABC transporter substrate-binding protein, HAAT family (TC 3.A.1.4.-) [K01999]
* ENC_26480: L-leucine-binding protein [K01999]
* ENC_26510: L-leucine-binding protein/L-isoleucine-binding protein/L-valine-binding protein [K01999]
* ENC_05740: amino acid/amide ABC transporter membrane protein 1, HAAT family (TC 3.A.1.4.-) [K01997]
* ENC_26470: L-leucine ABC transporter membrane protein/L-isoleucine ABC transporter membrane protein/L-valine ABC transporter membrane protein [K01997]
* ENC_05730: amino acid/amide ABC transporter membrane protein 2, HAAT family (TC 3.A.1.4.-) [K01998]
* ENC_26460: L-leucine ABC transporter membrane protein/L-isoleucine ABC transporter membrane protein/L-valine ABC transporter membrane protein [K01998]
* ENC_05720: amino acid/amide ABC transporter ATP-binding protein 1, HAAT family (TC 3.A.1.4.-) [K01995]
* ENC_26450: L-leucine ABC transporter ATP-binding protein/L-isoleucine ABC transporter ATP-binding protein/L-valine ABC transporter ATP-binding protein [K01995]
* ENC_26440: L-leucine ABC transporter ATP-binding protein/L-isoleucine ABC transporter ATP-binding protein/L-valine ABC transporter ATP-binding protein [K01996]
* ENC_42140: Response regulator containing a CheY-like receiver domain and an HTH DNA-binding domain [K07781]
* ENC_08480: EAL domain./GGDEF domain. [K14051; EC 3.1.4.52]
* ENC_25690: cAMP-binding proteins-catabolite gene activator and regulatory subunit of cAMP-dependent protein kinases [K10914]
* ENC_04770: zinc uptake regulator, Fur family [K09823]
* ENC_08380: GTP cyclohydrolase II [K01497; EC 3.5.4.25]
* ENC_23450: diaminohydroxyphosphoribosylaminopyrimidine deaminase/5-amino-6-(5-phosphoribosylamino)uracil reductase [K11752; EC 3.5.4.26, 1.1.1.193]
* ENC_09430: Uncharacterized protein conserved in bacteria [K09936]
* ENC_11500: Uncharacterized protein conserved in bacteria [K09936]
* ENC_11510: Uncharacterized protein conserved in bacteria [K09936]
* ENC_03410: efflux transporter, outer membrane factor (OMF) lipoprotein, NodT family [K18139]
* ENC_19010: efflux transporter, outer membrane factor (OMF) lipoprotein, NodT family [K18139]
* ENC_08010: ABC-type dipeptide/oligopeptide/nickel transport systems, permease components [K15581]
* ENC_08020: ABC-type dipeptide/oligopeptide/nickel transport systems, permease components [K15582]
* ENC_08030: oligopeptide/dipeptide ABC transporter, ATP-binding protein, C-terminal domain [K15583]
* ENC_10090: ABC-type dipeptide transport system, periplasmic component [K02035]
* ENC_24750: ABC-type dipeptide transport system, periplasmic component [K02035]
* ENC_40770: ABC-type dipeptide transport system, periplasmic component [K02035]
* ENC_10080: ABC-type dipeptide/oligopeptide/nickel transport systems, permease components [K02033]
* ENC_21620: ABC-type dipeptide/oligopeptide/nickel transport systems, permease components [K02033]
* ENC_24740: ABC-type dipeptide/oligopeptide/nickel transport systems, permease components [K02033]
* ENC_21630: ABC-type dipeptide/oligopeptide/nickel transport systems, permease components [K02034]
* ENC_24730: ABC-type dipeptide/oligopeptide/nickel transport systems, permease components [K02034]
* ENC_40800: ABC-type dipeptide/oligopeptide/nickel transport systems, permease components [K02034]
* ENC_10050: oligopeptide/dipeptide ABC transporter, ATP-binding protein, C-terminal domain [K02031]
* ENC_21640: ABC-type dipeptide/oligopeptide/nickel transport system, ATPase component [K02031]
* ENC_24770: oligopeptide/dipeptide ABC transporter, ATP-binding protein, C-terminal domain [K02031]
* ENC_40810: ABC-type dipeptide/oligopeptide/nickel transport system, ATPase component [K02031]
* ENC_10040: ABC-type oligopeptide transport system, ATPase component [K02032]
* ENC_21650: ABC-type dipeptide/oligopeptide/nickel transport system, ATPase component [K02032]
* ENC_24760: oligopeptide/dipeptide ABC transporter, ATP-binding protein, C-terminal domain [K02032]
* ENC_03960: protein translocase subunit yidC [K03217]
* ENC_01450: protein translocase subunit secE/sec61 gamma [K03073]
* ENC_34100: protein translocase subunit secG [K03075]
* ENC_25140: protein translocase subunit secY/sec61 alpha [K03076]
* ENC_23530: protein translocase subunit yajC [K03210]
* ENC_46100: protein translocase subunit secA [K03070; EC 7.4.2.8]
* ENC_26560: signal recognition particle-docking protein FtsY [K03110]
* ENC_02270: protein translocase subunit secB [K03071]
* ENC_28090: signal recognition particle subunit FFH/SRP54 (srp54) [K03106; EC 3.6.5.4]

This pathway is Quorum sensing - Enterobacter hormaechei NCTC 9394.
KEGG pathway eclo02024
Class: Cellular Processes > Cellular community - prokaryotes

Quorum sensing (QS) is a regulatory system that allows bacteria to share information about cell density and adjust gene expression accordingly. All QS bacteria produce and release chemical signal molecules called autoinducers (AIs) that increase in concentration as a function of cell density. The most commonly studied AIs belong to one of the following three categories: acylated homoserine lactones, also referred to as AI-1, used by Gram-negative bacteria; peptide signals, used by Gram-positive bacteria; and AI-2, used by both Gram-negative and Gram-positive bacteria. QS can be divided into at least 4 steps: production of AIs by the bacterial cell; release of AIs, either actively or passively, into the surrounding environment; recognition of AIs by specific receptors; and leading to changes in gene regulation once they exceed a threshold concentration. The processes controlled by QS include virulence, competence, conjugation, antibiotic production, motility, sporulation, and biofilm formation.
